A KEGG organism pathway
Organism: Limosilactobacillus fermentum CECT 5716 (Prokaryotes > Bacteria > Bacilli > Limosilactobacillus)
The steps and any description are KEGG's general ones. This genome's genes are matched to them by orthology.

Reaction sequence 1:
1) Carbamoyl phosphate + L-Ornithine => L-Citrulline. Carbamoyl phosphate + L-Ornithine <=> Orthophosphate + L-Citrulline (R01398, EC 2.1.3.3). Catalysed by ornithine carbamoyltransferase: LC40_0214.
2) L-Citrulline + L-Aspartate => N-(L-Arginino)succinate. ATP + L-Citrulline + L-Aspartate <=> AMP + Diphosphate + N-(L-Arginino)succinate (R01954, EC 6.3.4.5). Catalysed by argininosuccinate synthase: LC40_1029.
3) N-(L-Arginino)succinate => L-Arginine + Fumarate. N-(L-Arginino)succinate <=> Fumarate + L-Arginine (R01086, EC 4.3.2.1). Catalysed by argininosuccinate lyase: LC40_1028.

Reaction sequence 2 (genes listed for only part of it):
1) L-Glutamate => N-Acetyl-L-glutamate. Acetyl-CoA + L-Glutamate <=> CoA + N-Acetyl-L-glutamate (R00259, EC 2.3.1.1). Catalysed by glutamate N-acetyltransferase / amino-acid N-acetyltransferase: LC40_0489.
2) N-Acetyl-L-glutamate => N-Acetyl-L-glutamate 5-phosphate. Reaction R02649. No gene is listed for this step.
3) N-Acetyl-L-glutamate 5-phosphate => N-Acetyl-L-glutamate 5-semialdehyde. N-Acetyl-L-glutamate 5-semialdehyde + Orthophosphate + NADP+ <=> N-Acetyl-L-glutamate 5-phosphate + NADPH + H+ (R03443, EC 1.2.1.38). Catalysed by N-acetyl-gamma-glutamyl-phosphate reductase: LC40_0490.
4) N-Acetyl-L-glutamate 5-semialdehyde => N-Acetylornithine. N-Acetylornithine + 2-Oxoglutarate <=> N-Acetyl-L-glutamate 5-semialdehyde + L-Glutamate (R02283, EC 2.6.1.11). Catalysed by acetylornithine/N-succinyldiaminopimelate aminotransferase: LC40_0488.
5) N-Acetylornithine + Carbamoyl phosphate => N-Acetyl-L-citrulline. Reaction R07245. No gene is listed for this step.
6) N-Acetyl-L-citrulline => L-Citrulline. Reaction R09107. No gene is listed for this step.
7) L-Citrulline + L-Aspartate => N-(L-Arginino)succinate. Reaction R01954 (LC40_1029), as in step 2 of reaction sequence 1.
8) N-(L-Arginino)succinate => L-Arginine + Fumarate. Reaction R01086 (LC40_1028), as in step 3 of reaction sequence 1.

Reaction sequence 3 (genes listed for only part of it):
1) Ammonia => L-Glutamine. ATP + L-Glutamate + Ammonia <=> ADP + Orthophosphate + L-Glutamine (R00253, EC 6.3.1.2). Catalysed by glutamine synthetase: LC40_0823.
2) L-Glutamine => Carbamoyl phosphate. 2 ATP + L-Glutamine + HCO3- + H2O <=> 2 ADP + Orthophosphate + L-Glutamate + Carbamoyl phosphate (R00575, EC 6.3.5.5). Catalysed by carbamoyl-phosphate synthase large subunit: LC40_0492; carbamoyl-phosphate synthase small subunit: LC40_0491, LC40_0757.
3) Carbamoyl phosphate => L-Citrulline. Reaction R01398 (LC40_0214), as in step 1 of reaction sequence 1.
4) L-Citrulline => N-(L-Arginino)succinate. Reaction R01954 (LC40_1029), as in step 2 of reaction sequence 1.
5) N-(L-Arginino)succinate => L-Arginine. Reaction R01086 (LC40_1028), as in step 3 of reaction sequence 1.
6) L-Arginine => CO2 + Ammonia. Reaction R13308. No gene is listed for this step.

Further reactions:
N-Acetylornithine <=> L-Ornithine. N-Acetylornithine + L-Glutamate <=> L-Ornithine + N-Acetyl-L-glutamate (R02282, EC 2.3.1.35). Catalysed by glutamate N-acetyltransferase / amino-acid N-acetyltransferase: LC40_0489.
Ammonia <=> Carbamoyl phosphate. ATP + Ammonia + HCO3- <=> ADP + Carbamoyl phosphate + H2O (R00150, EC 2.7.2.2). Catalysed by carbamate kinase: LC40_0215.
L-Arginine <=> L-Citrulline. L-Arginine + H2O <=> L-Citrulline + Ammonia (R00552, EC 3.5.3.6). Catalysed by arginine deiminase: LC40_0216.
L-Glutamine => Ammonia. L-Glutamine + H2O <=> L-Glutamate + Ammonia (R00256, EC 6.3.5.5). Catalysed by carbamoyl-phosphate synthase large subunit: LC40_0492; carbamoyl-phosphate synthase small subunit: LC40_0491, LC40_0757.

The pathway described above: Arginine biosynthesis - Limosilactobacillus fermentum CECT 5716
KEGG pathway lfr00220
Class: Metabolism > Amino acid metabolism

Modules complete in this genome:
Arginine biosynthesis, ornithine => arginine (M00844)
